GCF_000160535.1 (canc1993/cheshire-gapfilling): Transport
Organism: an organism or community that the file does not name
68 reactions and 42 genes.
The model file names no subsystems; reactions are grouped by the subsystem or pathway that their identifiers have in BiGG, VMH, KEGG or MetaCyc, so a group may be only a fragment of its pathway.

reaction | equation | compartment | EC | gene rule | PMID
2 Phosphoglycolate transport inout via proton symport | H+ [extracellular space] + 2-Phosphoglycolate [extracellular space] <=> 2-Phosphoglycolate [cytosol] + H+ [cytosol] | several | - | - | -
3  AMP transport inout via proton symport | 3'-AMP [extracellular space] + H+ [extracellular space] <=> H+ [cytosol] + 3'-AMP [cytosol] | several | - | - | -
3  CMP transport in via proton symport | 3'-cmp [extracellular space] + H+ [extracellular space] <=> H+ [cytosol] + 3'-cmp [cytosol] | several | - | - | -
Guanosine 3  phsophate transport inout via proton symport | 3'-GMP [extracellular space] + H+ [extracellular space] <=> H+ [cytosol] + 3'-GMP [cytosol] | several | - | - | -
3  UMP transport in via proton symport | 3'-UMP [extracellular space] + H+ [extracellular space] <=> H+ [cytosol] + 3'-UMP [cytosol] | several | - | - | -
4-hydroxy-L-threonine transport | 4-Hydroxy-L-threonine [extracellular space] <=> 4-Hydroxy-L-threonine [periplasm] | several | - | WP_007175392.1 | -
5 Methylthio D ribose transport inout via proton symport | 5-Methylthio-D-ribose [extracellular space] + H+ [extracellular space] <=> 5-Methylthio-D-ribose [cytosol] + H+ [cytosol] | several | - | - | -
L-arabinose transport via proton symport | L-Arabinose [extracellular space] + H+ [extracellular space] <=> L-Arabinose [cytosol] + H+ [cytosol] | several | - | WP_007173588.1 | -
Calcium efflux  via ABC system | ATP [cytosol] + Calcium [cytosol] + H2O [cytosol] => ADP [cytosol] + H+ [cytosol] + Phosphate [cytosol] + Calcium [extracellular space] | several | 3.6.3, 3.6.3.8 | WP_007174742.1 | -
Cadmium transport out via ABC system | ATP [cytosol] + Cadmium [cytosol] + H2O [cytosol] => ADP [cytosol] + H+ [cytosol] + Phosphate [cytosol] + Cadmium [extracellular space] | several | 3.6.3.46 | WP_007174828.1 | -
Choline sulfate transport in via ABC system | ATP [cytosol] + H2O [cytosol] + Choline sulfate [extracellular space] => ADP [cytosol] + H+ [cytosol] + Phosphate [cytosol] + Choline sulfate [cytosol] | several | - | - | -
Cobalt transport via ABC system | ATP [cytosol] + H2O [cytosol] + Co2+ [extracellular space] => ADP [cytosol] + Co2+ [cytosol] + H+ [cytosol] + Phosphate [cytosol] | several | - | WP_007174194.1 | -
Chromate transport out via proton antiport | H+ [extracellular space] + Chromate [cytosol] => H+ [cytosol] + Chromate [extracellular space] | several | - | WP_007174890.1 | -
Cys Gly transport in via symport | Cys-Gly [extracellular space] + H+ [extracellular space] => Cys-Gly [cytosol] + H+ [cytosol] | several | - | - | -
Dodecanoate transport via proton symport | Dodecanoate (n-C12:0) [periplasm] + H+ [periplasm] => Dodecanoate (n-C12:0) [cytosol] + H+ [cytosol] | several | - | - | -
1-deoxy-d-xyluose transport | 1-deoxy-D-xylulose [extracellular space] <=> 1-deoxy-D-xylulose [periplasm] | several | - | WP_007175392.1 | -
Iron (II) transport via ABC system | ATP [cytosol] + H2O [cytosol] + Fe2+ [extracellular space] => ADP [cytosol] + Fe2+ [cytosol] + H+ [cytosol] + Phosphate [cytosol] | several | - | G_WP_007174336_1 or WP_007175326.1 | -
Iron (III) transport via ABC system | ATP [cytosol] + H2O [cytosol] + Fe3+ [extracellular space] => ADP [cytosol] + Fe3+ [cytosol] + H+ [cytosol] + Phosphate [cytosol] | several | 3.6.3.30 | G_WP_007173964_1 or WP_007175326.1 or WP_083793818.1 | -
D galactose transport in via proton symport | D-Galactose [extracellular space] + H+ [extracellular space] => D-Galactose [cytosol] + H+ [cytosol] | several | - | G_WP_007173588_1 or WP_007175234.1 | -
Galactitol transport via PEP:Pyr PTS | Phosphoenolpyruvate [cytosol] + Galactitol [extracellular space] => Galactitol 1-phosphate [cytosol] + Pyruvate [cytosol] | several | - | WP_007175108.1 | -
D-gluconate transport via proton symport, reversible | D-Gluconate [extracellular space] + H+ [extracellular space] <=> D-Gluconate [cytosol] + H+ [cytosol] | several | - | - | -
L-glutamate transport via ABC system | ATP [cytosol] + H2O [cytosol] + L-Glutamate [extracellular space] => ADP [cytosol] + L-Glutamate [cytosol] + H+ [cytosol] + Phosphate [cytosol] | several | 3.6.3.21 | WP_044123571.1 | -
Glucan transport via ATP transporter | ATP [cytosol] + H2O [cytosol] + Beta-1,3/1,4-glucan (Barley, n=6, Glc beta1->3,4 Glc) [extracellular space] => ADP [cytosol] + H+ [cytosol] + Phosphate [cytosol] + Beta-1,3/1,4-glucan (Barley, n=6, Glc beta1->3,4 Glc) [cytosol] | several | - | - | -
Glucan transport via ATP transporter | ATP [cytosol] + H2O [cytosol] + Beta-1,3/1,4-glucan (Barley, n=4, Glc beta1->3,4 Glc) [extracellular space] => ADP [cytosol] + H+ [cytosol] + Phosphate [cytosol] + Beta-1,3/1,4-glucan (Barley, n=4, Glc beta1->3,4 Glc) [cytosol] | several | - | - | -
Glycerol 3 phosphate transport in via proton symport | Glycerol 3-phosphate [extracellular space] + H+ [extracellular space] => Glycerol 3-phosphate [cytosol] + H+ [cytosol] | several | - | WP_007173457.1 | -
Glycine betaine transport via ABC system | ATP [cytosol] + H2O [cytosol] + Glycine betaine [extracellular space] => ADP [cytosol] + Glycine betaine [cytosol] + H+ [cytosol] + Phosphate [cytosol] | several | - | WP_007173599.1 | -
Glycine betaine transport via proton symport, reversible | Glycine betaine [extracellular space] + H+ [extracellular space] <=> Glycine betaine [cytosol] + H+ [cytosol] | several | - | - | -
Glycerol-3-phosphate : phosphate antiporter | Phosphate [cytosol] + Glycerol 3-phosphate [extracellular space] => Glycerol 3-phosphate [cytosol] + Phosphate [extracellular space] | several | - | WP_007173457.1 | -
Hexadecanoate transport via proton symport | H+ [periplasm] + Hexadecanoate (n-C16:0) [periplasm] => H+ [cytosol] + Hexadecanoate (n-C16:0) [cytosol] | several | - | WP_007172794.1 | -
Ydroxyphenylacetate transport in via proton symporter | H+ [extracellular space] + 4-Hydroxyphenylacetate [extracellular space] <=> H+ [cytosol] + 4-Hydroxyphenylacetate [cytosol] | several | - | - | -
Inositol transport in via ABC transport | ATP [cytosol] + H2O [cytosol] + Myo-Inositol [extracellular space] => ADP [cytosol] + H+ [cytosol] + Myo-Inositol [cytosol] + Phosphate [cytosol] | several | - | WP_007173599.1 | -
Inositol transport in via proton symport | H+ [extracellular space] + Myo-Inositol [extracellular space] <=> H+ [cytosol] + Myo-Inositol [cytosol] | several | - | - | -
Potassium ABC transporter | ATP [cytosol] + H2O [cytosol] + Potassium [extracellular space] => ADP [cytosol] + H+ [cytosol] + Potassium [cytosol] + Phosphate [cytosol] | several | 3.6.3.12 | G_WP_004356059_1 or (G_WP_004356059_1 and WP_007175195.1) or (G_WP_004347518_1 and WP_004356059.1 and WP_007175195.1) | -
Laminoribiose transport via ABC-transporter | ATP [cytosol] + H2O [cytosol] + Laminaribiose [extracellular space] => ADP [cytosol] + H+ [cytosol] + Phosphate [cytosol] + Laminaribiose [cytosol] | several | - | - | -
L-methionine transport via ABC system | ATP [cytosol] + H2O [cytosol] + L-Methionine [extracellular space] => ADP [cytosol] + H+ [cytosol] + L-Methionine [cytosol] + Phosphate [cytosol] | several | - | WP_007173617.1 | -
L methionine S oxide transport via ABC system | ATP [cytosol] + H2O [cytosol] + L Methionine S oxide [extracellular space] => ADP [cytosol] + H+ [cytosol] + Phosphate [cytosol] + L Methionine S oxide [cytosol] | several | - | WP_007173617.1 | -
L methionine R oxide transport via ABC system | ATP [cytosol] + H2O [cytosol] + L methionine R oxide [extracellular space] => ADP [cytosol] + H+ [cytosol] + Phosphate [cytosol] + L methionine R oxide [cytosol] | several | - | WP_007173617.1 | -
Magnesium transport via ABC system | ATP [cytosol] + H2O [cytosol] + Magnesium [extracellular space] => ADP [cytosol] + H+ [cytosol] + Magnesium [cytosol] + Phosphate [cytosol] | several | 3.6.3.2 | WP_007174742.1 | -
Manganese transport via ABC system | ATP [cytosol] + H2O [cytosol] + Mn2+ [extracellular space] => ADP [cytosol] + H+ [cytosol] + Mn2+ [cytosol] + Phosphate [cytosol] | several | 3.6.3.35 | G_WP_007172812_1 or WP_044123383.1 | -
NADH: quinone oxidoreductas, NQR-type | 4 H+ [cytosol] + Sodium [cytosol] + Nicotinamide adenine dinucleotide - reduced [cytosol] + Ubiquinone-8 [cytosol] => Nicotinamide adenine dinucleotide [cytosol] + Ubiquinol-8 [cytosol] + 3 H+ [periplasm] + Sodium [periplasm] | several | - | G_WP_007174216_1 and WP_007174218.1 and WP_007174219.1 and WP_007174220.1 | -
Sodium proton antiporter (H:NA is 2) | Sodium [cytosol] + 2 H+ [extracellular space] => 2 H+ [cytosol] + Sodium [extracellular space] | several | - | WP_007173616.1 | -
Active co2 transporter facilitator (periplasm) | 3 H+ [cytosol] + H2O [cytosol] + Nicotinamide adenine dinucleotide phosphate - reduced [cytosol] + CO2 [periplasm] + Plastoquinone [periplasm] => Bicarbonate [cytosol] + Nicotinamide adenine dinucleotide phosphate [cytosol] + 3 H+ [periplasm] + Plastoquinol [periplasm] | several | - | (G_WP_007173424_1 and WP_007173427.1 and WP_007173433.1) or (G_WP_007173424_1 and WP_007173427.1 and WP_007173432.1 and WP_007173433.1) | -
Nickel transport via ABC system | ATP [cytosol] + H2O [cytosol] + Nickel [extracellular space] => ADP [cytosol] + H+ [cytosol] + Nickel [cytosol] + Phosphate [cytosol] | several | 3.6.3.24 | WP_007173617.1 | -
O-antigen unit (O5) translocase | H+ [periplasm] + Undecaprenyl diphosphate galactose-rhamnose-mannose-abequose-acetyl [cytosol] => H+ [cytosol] + Undecaprenyl diphosphate galactose-rhamnose-mannose-abequose-acetyl [periplasm] | several | - | - | -
O-antigen unit (O5) translocase | Undecaprenyl diphosphate galactose-rhamnose-mannose-abequose-acetyl [periplasm] => Undecaprenyl diphosphate galactose-rhamnose-mannose-abequose-acetyl [extracellular space] | several | - | - | -
Octadecanoate transport via proton symport | H+ [periplasm] + Octadecanoate (n-C18:0) [periplasm] => H+ [cytosol] + Octadecanoate (n-C18:0) [cytosol] | several | - | - | -
Octadecenoate transport via proton symport | H+ [periplasm] + Octadecenoate (n-C18:1) [periplasm] => H+ [cytosol] + Octadecenoate (n-C18:1) [cytosol] | several | - | - | -
Pdima translocase | Phthiocerol dimycocerosate A (Mtb) [cytosol] => Phthiocerol dimycocerosate A (Mtb) [extracellular space] | several | - | - | -
Phosphate transport in/out via three Na+ symporter | 3 Sodium [extracellular space] + Phosphate [extracellular space] => 3 Sodium [cytosol] + Phosphate [cytosol] | several | - | WP_007174729.1 | -
Inorganic diphosphatase (sodium translocation) | H2O [cytosol] + Sodium [cytosol] + Diphosphate [cytosol] => H+ [cytosol] + 2 Phosphate [cytosol] + Sodium [extracellular space] | several | - | WP_007173393.1 | -
Putrescine transport via ABC system | ATP [cytosol] + H2O [cytosol] + Putrescine [extracellular space] => ADP [cytosol] + H+ [cytosol] + Phosphate [cytosol] + Putrescine [cytosol] | several | 3.6.3.31 | WP_007173617.1 | -
Agmatine/putrescine antiporter (periplasm) | Putrescine [cytosol] + Agmatine [periplasm] <=> Agmatine [cytosol] + Putrescine [periplasm] | several | - | - | -
Ferredoxin:NAD oxidoreductase ( 2 protons traslocation) | 3 H+ [cytosol] + Nicotinamide adenine dinucleotide [cytosol] + Ferredoxin (reduced form 4:2) [cytosol] => Nicotinamide adenine dinucleotide - reduced [cytosol] + 2 H+ [extracellular space] + Ferredoxin (oxidized form 4:2) [cytosol] | several | - | G_WP_007174051_1 and WP_007174052.1 and WP_007174054.1 and WP_007174055.1 | -
Spermidine transport via ABC system | ATP [cytosol] + H2O [cytosol] + Spermidine [extracellular space] => ADP [cytosol] + H+ [cytosol] + Phosphate [cytosol] + Spermidine [cytosol] | several | 3.6.3.31 | WP_007173617.1 | -
Sulfur diffusion | Sulfur [extracellular space] <=> Sulfur [cytosol] | several | - | none (spontaneous) | -
Sulfate transport via ABC system | ATP [cytosol] + H2O [cytosol] + Sulfate [extracellular space] => ADP [cytosol] + H+ [cytosol] + Phosphate [cytosol] + Sulfate [cytosol] | several | 3.6.3.25 | WP_007173599.1 | -
Taurine transport via ABC system | ATP [cytosol] + H2O [cytosol] + Taurine [extracellular space] => ADP [cytosol] + H+ [cytosol] + Phosphate [cytosol] + Taurine [cytosol] | several | 3.6.3.36 | WP_007174094.1 | -
Thiosulfate transport via ABC system | ATP [cytosol] + H2O [cytosol] + Thiosulfate [extracellular space] => ADP [cytosol] + H+ [cytosol] + Phosphate [cytosol] + Thiosulfate [cytosol] | several | 3.6.3.25 | WP_007173599.1 | -
Uracil transport in via proton symport | H+ [extracellular space] + Uracil [extracellular space] => H+ [cytosol] + Uracil [cytosol] | several | - | WP_044123192.1 | -
Xylotriose ABC transport | ATP [cytosol] + H2O [cytosol] + Xylotriose [extracellular space] => ADP [cytosol] + H+ [cytosol] + Phosphate [cytosol] + Xylotriose [cytosol] | several | - | - | -
Oligo-xylan ABC transport | ATP [cytosol] + H2O [cytosol] + Xylan (4 backbone units, 1 glcur side chain) [extracellular space] => ADP [cytosol] + H+ [cytosol] + Phosphate [cytosol] + Xylan (4 backbone units, 1 glcur side chain) [cytosol] | several | - | - | -
Xylobiose ABC transport | ATP [cytosol] + H2O [cytosol] + Xylobiose [extracellular space] => ADP [cytosol] + H+ [cytosol] + Phosphate [cytosol] + Xylobiose [cytosol] | several | - | - | -
D-xylose transport in via proton symport | H+ [extracellular space] + D-Xylose [extracellular space] => H+ [cytosol] + D-Xylose [cytosol] | several | - | WP_007173588.1 | -
Zinc transport via ABC system | ATP [cytosol] + H2O [cytosol] + Zinc [extracellular space] => ADP [cytosol] + H+ [cytosol] + Phosphate [cytosol] + Zinc [cytosol] | several | 3.6.3.5 | G_WP_007172812_1 or WP_044123383.1 | -
Acetoin transport via ABC system | ATP [cytosol] + H2O [cytosol] + R Acetoin [extracellular space] => ADP [cytosol] + H+ [cytosol] + Phosphate [cytosol] + R Acetoin [cytosol] | several | - | WP_044123571.1 | -
Acetoin efflux  via ABC system | ATP [cytosol] + H2O [cytosol] + R Acetoin [cytosol] => ADP [cytosol] + H+ [cytosol] + Phosphate [cytosol] + R Acetoin [extracellular space] | several | - | WP_044123571.1 | -
Copper transport via ABC system | ATP [cytosol] + H2O [cytosol] + Cu2+ [extracellular space] => ADP [cytosol] + Cu2+ [cytosol] + H+ [cytosol] + Phosphate [cytosol] | several | 3.6.3.4 | - | -
Copper export via ATPase | ATP [cytosol] + Cu2+ [cytosol] + H2O [cytosol] => ADP [cytosol] + H+ [cytosol] + Phosphate [cytosol] + Cu2+ [extracellular space] | several | 3.6.3.4 | WP_007173853.1 | -